Tyrosine metabolism in Lachnospiraceae bacterium 3 1 57FAA CT1
Subsystem of AGORA2 Lachnospiraceae bacterium 3 1 57FAA CT1, a genome-scale metabolic model of Lachnospiraceae bacterium 3 1 57FAA CT1, version 2.01. It holds 3 reactions and 7 genes.
Reactions are grouped by the subsystem they have in other AGORA2 strains.

1. prephenate dehydrogenase, EC 1.3.1.12
   NAD+ + Prephenate => 3-(4-hydroxyphenyl)pyruvate + CO2 + NADH  (cytoplasm)
   Genes: HMPREF0994_RS00755

2. Tyrosine Transaminase, EC 2.6.1.1, 2.6.1.5, 2.6.1.57, 2.6.1.9
   2-Oxoglutarate + L-tyrosine <=> 3-(4-hydroxyphenyl)pyruvate + L-glutamate  (cytoplasm)
   Genes: HMPREF0994_RS15155 or HMPREF0994_RS19535 or HMPREF0994_RS07990 or HMPREF0994_RS03310 or HMPREF0994_RS15895 or HMPREF0994_RS15155 or (HMPREF0994_RS12485 and unknown gene)

3. PrephenateNADP+ oxidoreductase(decarboxylating), EC 1.3.1.13
   NADP+ + Prephenate => 3-(4-hydroxyphenyl)pyruvate + CO2 + NADPH  (cytoplasm)
   Genes: HMPREF0994_RS00755